Ubiquinone and other terpenoid-quinone biosynthesis in Corynebacterium tuberculostearicum SK141
Subsystem of AGORA 1.03 Corynebacterium tuberculostearicum SK141, a genome-scale metabolic model of Corynebacterium tuberculostearicum SK141. It holds 17 reactions and 8 genes.

1. S-adenosylmethione:2-demthylmenaquinole methyltransferase (menaquinone 8) (AMMQLT8), EC 2.1.1.163
   2-Demethylmenaquinol 8 + S-Adenosyl-L-methionine -> S-Adenosyl-L-homocysteine + H+ + Menaquinol 8  (cytosol)
   Genes: 553206.4.peg.989

2. Hydroxybenzoate octaprenyltransferase (HBZOPT), EC 2.5.1.39
   4-hydroxybenzoate + all-trans-Octaprenyl diphosphate -> 3-Octaprenyl-4-hydroxybenzoate + Diphosphate  (cytosol)
   Genes: unknown gene

3. Octaprenyl-hydroxybenzoate decarboxylase (OPHBDC), EC 4.1.1.98
   3-Octaprenyl-4-hydroxybenzoate + H+ -> 2-Octaprenylphenol + CO2  (cytosol)
   Genes: unknown gene

4. 2-Octaprenylphenol hydroxylase (anaerobic) (OPHHX3)
   2-Octaprenylphenol + 2 ATP + 3 H2O + NAD+ -> 2-Octaprenyl-6-hydroxyphenol + 2 ADP + 3 H+ + NADH + 2 phosphate  (cytosol)

5. 2-octaprenyl-6-hydroxyphenol methylase (OHPHM), EC 2.1.1.222
   2-Octaprenyl-6-hydroxyphenol + S-Adenosyl-L-methionine -> 2-Octaprenyl-6-methoxyphenol + S-Adenosyl-L-homocysteine + H+  (cytosol)
   Genes: unknown gene

6. 2-octaprenyl-6-methoxyphenol hydroxylase (anaerobic) (OMPHHX3)
   2-Octaprenyl-6-methoxyphenol + 2 ATP + 3 H2O + NAD+ -> 2-Octaprenyl-6-methoxy-1,4-benzoquinol + 2 ADP + 3 H+ + NADH + 2 phosphate  (cytosol)

7. 2-Octaprenyl-6-methoxy-benzoquinol methylase (OMBZLM), EC 2.1.1.201
   2-Octaprenyl-6-methoxy-1,4-benzoquinol + S-Adenosyl-L-methionine -> 2-Octaprenyl-3-methyl-6-methoxy- 1,4-benzoquinol + S-Adenosyl-L-homocysteine + H+  (cytosol)
   Genes: 553206.4.peg.989

8. 2-Octaprenyl-3-methyl-6-methoxy-1,4-benzoquinol hydroxylase (anaerobic) (OMMBLHX3)
   2-Octaprenyl-3-methyl-6-methoxy- 1,4-benzoquinol + 2 ATP + 3 H2O + NAD+ -> 2-Octaprenyl-3-methyl-5-hydroxy-6-methoxy-1,4-benzoquinol + 2 ADP + 3 H+ + NADH + 2 phosphate  (cytosol)

9. 3-Dimethylubiquinonol 3-methyltransferase (DMQMT), EC 2.1.1.64
   2-Octaprenyl-3-methyl-5-hydroxy-6-methoxy-1,4-benzoquinol + S-Adenosyl-L-methionine -> S-Adenosyl-L-homocysteine + H+ + Ubiquinol-8  (cytosol)

10. isochorismate synthase (ICHORS), EC 5.4.4.2
   chorismate <-> Isochorismate  (cytosol)
   Genes: 553206.4.peg.895

11. 2-succinyl-5-enolpyruvyl-6-hydroxy-3-cyclohexene-1-carboxylic-acid synthase (SEPHCHS)
   2-Oxoglutarate + H+ + Isochorismate -> 2-Succinyl-5-enolpyruvyl-6-hydroxy-3-cyclohexene-1-carboxylate + CO2  (cytosol)
   Genes: 553206.4.peg.986

12. 2-succinyl-6-hydroxy-2,4-cyclohexadiene-1-carboxylate synthase (SHCHCS3), EC 4.2.99.20
   2-Succinyl-5-enolpyruvyl-6-hydroxy-3-cyclohexene-1-carboxylate -> 2-Succinyl-6-hydroxy-2,4-cyclohexadiene-1-carboxylate + pyruvate  (cytosol)
   Genes: unknown gene

13. O-succinylbenzoate-CoA synthase (SUCBZS), EC 4.2.1.113
   2-Succinyl-6-hydroxy-2,4-cyclohexadiene-1-carboxylate -> H2O + o-Succinylbenzoate  (cytosol)
   Genes: 553206.4.peg.982

14. o-succinylbenzoate-CoA ligase (SUCBZL), EC 6.2.1.26
   ATP + CoA + o-Succinylbenzoate -> AMP + Diphosphate + O-Succinylbenzoyl-CoA  (cytosol)
   Genes: 553206.4.peg.973

15. 1,4-dihydroxy-2-naphthoyl-CoA synthase (DHNAS)
   H+ + O-Succinylbenzoyl-CoA -> 1,4-Dihydroxy-2-naphthoyl-CoA + H2O  (cytosol)
   Genes: 553206.4.peg.980

16. naphthoate synthase (NPHS), EC 4.1.3.36
   O-Succinylbenzoyl-CoA -> CoA + 1,4-Dihydroxy-2-naphthoate  (cytosol)
   Genes: g.2253.peg.2123

17. 1,4-dihydroxy-2-naphthoate octaprenyltransferase (DHNAOT)
   1,4-Dihydroxy-2-naphthoate + all-trans-Octaprenyl diphosphate -> 2-Demethylmenaquinone 8 + CO2 + H+ + Diphosphate  (cytosol)
   Genes: 553206.4.peg.971

Genes: 553206.4.peg.989, 553206.4.peg.971, 553206.4.peg.980, 553206.4.peg.895, g.2253.peg.2123, 553206.4.peg.986, 553206.4.peg.973, 553206.4.peg.982